One subsystem of Path2Models BMID000000140529, a genome-scale metabolic model of Nitrosomonas sp. AL212: 10 reactions and 11 genes.
The model assigns no subsystems; reactions are grouped by the KEGG pathway of their KEGG reaction, so a group may be only a fragment of its pathway. Arrows are two-way because the pipeline did not curate directions.

- H(+) + NADH(2-) + (2E)-Octadecenoyl-[acp] <-> Octadecanoyl-[acyl-carrier protein] + NAD(+) in the intracellular. R07765 (EC 1.3.1.93), encoded by NAL212_2150.
- Oleoyl-[acyl-carrier protein] + 2 H2O + an oxidized electron acceptor <-> Octadecanoyl-[acyl-carrier protein] + AH2 + dioxygen in the intracellular. Acyl-[acyl-carrier-protein],hydrogen-donor:oxygen oxidoreductase (EC 1.14.19.2), encoded by NAL212_1449.
- 2 H(+) + 2 ferrocytochrome b5 + stearoyl-CoA(4-) + dioxygen <-> 2 ferricytochrome b5 + 2 H2O + oleoyl-CoA(4-) in the intracellular. steroyl-CoA,hydrogen-donor:oxygen oxidoreductase (EC 1.14.19.1), encoded by NAL212_1449 or MetaCyc_GHZ8_1303_MONOMER or MetaCyc_GHZ8_2760_MONOMER.
- H2O + oleoyl-CoA(4-) <-> H(+) + CoA + oleate in the intracellular. Oleoyl-CoA hydrolase (EC 3.1.2.-, 3.1.2.2, 3.1.2.20), encoded by NAL212_1096.
- H2O + (2E)-Octadecenoyl-[acp] <-> 3-Hydroxyoctadecanoyl-[acp] in the intracellular. R07764 (EC 4.2.1.134), encoded by NAL212_3134.
- H(+) + 3-Oxostearoyl-[acp] + NADPH <-> 3-Hydroxyoctadecanoyl-[acp] + NADP(+) in the intracellular. R07763 (EC 1.1.1.100), encoded by NAL212_0670 or NAL212_1521.
- H(+) + 3-oxooctadecanoyl-CoA(4-) + NADPH <-> 3-hydroxyoctadecanoyl-CoA(4-) + NADP(+) in the intracellular. R07759 (EC 1.1.1.-, 1.1.1.211, 1.1.1.330), encoded by NAL212_0670 or NAL212_1521.
- CO(2) + 3-Oxostearoyl-[acp] + holo-[acyl-carrier protein] <-> carboxyacetyl-[acyl-carrier protein] + palmitoyl-[acyl-carrier protein] in the intracellular. R07762 (EC 2.3.1.179, 2.3.1.199, 2.3.1.41), encoded by NAL212_0672.
- H2O + palmitoyl-CoA <-> H(+) + palmitate + CoA in the intracellular. Palmitoyl-CoA hydrolase (EC 3.1.2.2, 3.1.2.22), encoded by NAL212_0729 or NAL212_1096 or NAL212_1478.
- H2O + stearoyl-CoA(4-) <-> H(+) + CoA + stearate in the intracellular. Stearoyl-CoA hydrolase (EC 3.1.2.2, 3.1.2.20), encoded by NAL212_1096.

Subsystem: Biosynthesis of unsaturated fatty acids